One subsystem of output (mishakula-group/BioEMMA_article), a genome-scale metabolic model of an organism or community that the file does not name: 44 reactions and 11 genes.

- ATP + CoA + Succinate ⇌ Phosphate + ADP + Succinyl-CoA in the cytosol. Succinate:CoA ligase (ADP-forming) (EC 6.2.1.5), encoded by BJKHBEAE_03638 and BJKHBEAE_03639.
- CoA + 3-Oxoadipyl-CoA → Acetyl-CoA + Succinyl-CoA in the cytosol. Succinyl-CoA:acetyl-CoA C-acyltransferase (EC 2.3.1.16, 2.3.1.9), encoded by BJKHBEAE_00895 or BJKHBEAE_00962 or BJKHBEAE_01083 or BJKHBEAE_03118 or BJKHBEAE_04013.
- NAD + (S)-3-Hydroxybutyryl-CoA ⇌ H+ + NADH + Acetoacetyl-CoA in the cytosol. (S)-3-Hydroxybutanoyl-CoA:NAD+ oxidoreductase (EC 1.1.1.35), encoded by BJKHBEAE_00963 or BJKHBEAE_03119 or BJKHBEAE_04011.
- H+ + ATP + CoA + Itaconate ⇌ Phosphate + ADP + Itaconyl-CoA in the cytosol. Itaconate:CoA ligase (ADP-forming) (EC 6.2.1.5), encoded by BJKHBEAE_03638 and BJKHBEAE_03639.
- 3-Hydroxypropanoyl-CoA ⇌ H2O + Acrylyl-CoA in the cytosol. 3-Hydroxypropionyl-CoA hydro-lyase (EC 4.2.1.17), encoded by BJKHBEAE_00963 or BJKHBEAE_03119 or BJKHBEAE_04009.
- 3-Hydroxyisovaleryl-CoA ⇌ H2O + H+ + Dimethylacryloyl-CoA in the cytosol. 3-Hydroxyisopentyl-CoA hydro-lyase (EC 4.2.1.17), encoded by BJKHBEAE_00963 or BJKHBEAE_03119 or BJKHBEAE_04009.
- (S)-3-Hydroxydodecanoyl-CoA ⇌ H2O + (2E)-Dodecenoyl-CoA in the cytosol. (S)-3-Hydroxydodecanoyl-CoA hydro-lyase (EC 4.2.1.17), encoded by BJKHBEAE_00963 or BJKHBEAE_03119 or BJKHBEAE_04009.
- 2-methyl-3-hydroxy-butyryl-CoA ⇌ H2O + Tiglyl-CoA in the cytosol. (2S,3S)-3-Hydroxy-2-methylbutanoyl-CoA hydro-liase (EC 4.2.1.17), encoded by BJKHBEAE_00963 or BJKHBEAE_03119 or BJKHBEAE_04009.
- H2O + H+ + Tiglyl-CoA ⇌ 3-Hydroxy-2-methyl-butyryl-CoA in the cytosol. Enoyl-CoA-hydratase-1 (EC 4.2.1.17), encoded by BJKHBEAE_00963 or BJKHBEAE_03119 or BJKHBEAE_04009.
- H2O + Methacrylyl-CoA ⇌ (S)-3-Hydroxyisobutyryl-CoA in the cytosol. (S)-3-Hydroxyisobutyryl-CoA hydro-lyase (EC 4.2.1.17), encoded by BJKHBEAE_00963 or BJKHBEAE_03119 or BJKHBEAE_04009.
- NAD + (S)-3-Hydroxyhexadecanoyl-CoA ⇌ H+ + NADH + 3-Oxopalmitoyl-CoA in the cytosol. (S)-3-Hydroxyhexadecanoyl-CoA:NAD+ oxidoreductase (EC 1.1.1.35), encoded by BJKHBEAE_00963 or BJKHBEAE_03119 or BJKHBEAE_04011.
- (S)-3-Hydroxyhexadecanoyl-CoA ⇌ H2O + (2E)-Hexadecenoyl-CoA in the cytosol. (S)-3-Hydroxyhexadecanoyl-CoA hydro-lyase (EC 4.2.1.17), encoded by BJKHBEAE_00963 or BJKHBEAE_03119 or BJKHBEAE_04009.
- NAD + (S)-3-Hydroxydodecanoyl-CoA ⇌ H+ + NADH + 3-Oxododecanoyl-CoA in the cytosol. (S)-3-Hydroxydodecanoyl-CoA:NAD+ oxidoreductase (EC 1.1.1.35), encoded by BJKHBEAE_00963 or BJKHBEAE_03119 or BJKHBEAE_04011.
- NAD + (S)-Hydroxydecanoyl-CoA ⇌ H+ + NADH + 3-Oxodecanoyl-CoA in the cytosol. (S)-Hydroxydecanoyl-CoA:NAD+ oxidoreductase (EC 1.1.1.35), encoded by BJKHBEAE_00963 or BJKHBEAE_03119 or BJKHBEAE_04011.
- (S)-Hydroxydecanoyl-CoA ⇌ H2O + (2E)-Decenoyl-CoA in the cytosol. (S)-Hydroxydecanoyl-CoA hydro-lyase (EC 4.2.1.17), encoded by BJKHBEAE_00963 or BJKHBEAE_03119 or BJKHBEAE_04009.
- NAD + (S)-Hydroxyoctanoyl-CoA ⇌ H+ + NADH + 3-Oxooctanoyl-CoA in the cytosol. (S)-Hydroxyoctanoyl-CoA:NAD+ oxidoreductase (EC 1.1.1.35), encoded by BJKHBEAE_00963 or BJKHBEAE_03119 or BJKHBEAE_04011.
- (S)-Hydroxyoctanoyl-CoA ⇌ H2O + (2E)-Octenoyl-CoA in the cytosol. (S)-Hydroxyoctanoyl-CoA hydro-lyase (EC 4.2.1.17), encoded by BJKHBEAE_00963 or BJKHBEAE_03119 or BJKHBEAE_04009.
- NAD + (S)-Hydroxyhexanoyl-CoA ⇌ H+ + NADH + 3-Oxohexanoyl-CoA in the cytosol. (S)-Hydroxyhexanoyl-CoA:NAD+ oxidoreductase (EC 1.1.1.35), encoded by BJKHBEAE_00963 or BJKHBEAE_03119 or BJKHBEAE_04011.
- (S)-Hydroxyhexanoyl-CoA ⇌ H2O + (2E)-Hexenoyl-CoA in the cytosol. (S)-Hydroxyhexanoyl-CoA hydro-lyase (EC 4.2.1.17), encoded by BJKHBEAE_00963 or BJKHBEAE_03119 or BJKHBEAE_04009.
- NAD + 3alpha,7alpha,24-Trihydroxy-5beta-cholestanoyl-CoA ⇌ H+ + NADH + 3alpha,7alpha-Dihydroxy-5beta-24-oxocholestanoyl-CoA in the cytosol. 3alpha,7alpha,24-trihydroxy-5beta-cholestanoyl-CoA:NAD+ oxidoreductase (EC 1.1.1.35), encoded by BJKHBEAE_00963 or BJKHBEAE_03119 or BJKHBEAE_04011.
- NAD + 3alpha,7alpha,12alpha,24-Tetrahydroxy-5beta-cholestanoyl-CoA ⇌ H+ + NADH + 3alpha,7alpha,12alpha-Trihydroxy-5beta-24-oxocholestanoyl-CoA in the cytosol. 3alpha,7alpha,12alpha,24-tetrahydroxy-5beta-cholestanoyl-CoA:NAD+ oxidoreductase (EC 1.1.1.35), encoded by BJKHBEAE_00963 or BJKHBEAE_03119 or BJKHBEAE_04011.
- NAD + (24R,25R)-3alpha,7alpha,12alpha,24-Tetrahydroxy-5beta-cholestan-26- oyl-CoA ⇌ H+ + NADH + 3alpha,7alpha,12alpha-Trihydroxy-5beta-24-oxocholestanoyl-CoA in the cytosol. 3alpha,7alpha,12alpha,24-tetrahydroxy-5beta-cholestanoyl-CoA:NAD+ oxidoreductase (EC 1.1.1.35), encoded by BJKHBEAE_00963 or BJKHBEAE_03119 or BJKHBEAE_04011.
- NAD + (Hydroxymethylphenyl)succinyl-CoA ⇌ H+ + NADH + Benzoylsuccinyl-CoA in the cytosol. (3S)-3-Hydroxyacyl-CoA:NAD+ oxidoreductase (EC 1.1.1.35), encoded by BJKHBEAE_00963 or BJKHBEAE_03119 or BJKHBEAE_04011.
- H2O + cis-2-Methyl-5-isopropylhexa-2,5-dienoyl-CoA ⇌ 3-Hydroxy-2,6-dimethyl-5-methylene-heptanoyl-CoA in the cytosol. cis-2-Methyl-5-isopropylhexa-2,5-dienoyl-CoA hydro-lyase (EC 4.2.1.17), encoded by BJKHBEAE_00963 or BJKHBEAE_03119 or BJKHBEAE_04009.
- H2O + trans-2-Methyl-5-isopropylhexa-2,5-dienoyl-CoA ⇌ 3-Hydroxy-2,6-dimethyl-5-methylene-heptanoyl-CoA in the cytosol. trans-2-Methyl-5-isopropylhexa-2,5-dienoyl-CoA hydro-lyase (EC 4.2.1.17), encoded by BJKHBEAE_00963 or BJKHBEAE_03119 or BJKHBEAE_04009.
- H+ + NADH + 3-Oxoadipyl-CoA → NAD + (3S)-3-Hydroxyadipyl-CoA in the cytosol. (S)-3-hydroxyacyl-CoA:NAD+ oxidoreductase (EC 1.1.1.35), encoded by BJKHBEAE_00963 or BJKHBEAE_03119 or BJKHBEAE_04011.
- H2O + 5-Carboxy-2-pentenoyl-CoA ⇌ H+ + (3S)-3-Hydroxyadipyl-CoA in the cytosol. (3S)-3-hydroxyacyl-CoA hydro-lyase (EC 4.2.1.17), encoded by BJKHBEAE_00963 or BJKHBEAE_03119 or BJKHBEAE_04009.
- NAD + (S)-3-Hydroxyacyl-CoA ⇌ H+ + NADH + 3-Oxoacyl-CoA in the cytosol. (3S)-3-Hydroxyacyl-CoA:NAD+ oxidoreductase (EC 1.1.1.35), encoded by BJKHBEAE_00963 or BJKHBEAE_03119 or BJKHBEAE_04011.
- (S)-3-Hydroxyacyl-CoA ⇌ H2O + trans-2-Enoyl-CoA in the cytosol. (3S)-3-Hydroxyacyl-CoA hydro-lyase (EC 4.2.1.17), encoded by BJKHBEAE_00963 or BJKHBEAE_03119 or BJKHBEAE_04009.
- (R)-3-Hydroxyacyl-CoA ⇌ H2O + cis-2,3-Dehydroacyl-CoA in the cytosol. (3R)-3-Hydroxyacyl-CoA hydro-lyase (EC 4.2.1.17), encoded by BJKHBEAE_00963 or BJKHBEAE_03119 or BJKHBEAE_04009.
- H+ + NADH + 3-Oxotetradecanoyl-CoA → NAD + (S)-3-Hydroxytetradecanoyl-CoA in the cytosol. (S)-3-Hydroxytetradecanoyl-CoA:NAD+ oxidoreductase (EC 1.1.1.35), encoded by BJKHBEAE_00963 or BJKHBEAE_03119 or BJKHBEAE_04011.
- (S)-3-Hydroxytetradecanoyl-CoA ⇌ H2O + (2E)-Tetradecenoyl-CoA in the cytosol. (S)-3-Hydroxytetradecanoyl-CoA hydro-lyase (EC 4.2.1.17), encoded by BJKHBEAE_00963 or BJKHBEAE_03119 or BJKHBEAE_04009.
- 3-Hydroxy-OPC8-CoA ⇌ H2O + trans-2-Enoyl-OPC8-CoA in the cytosol. rxn07679 (EC 4.2.1.17), encoded by BJKHBEAE_00963 or BJKHBEAE_03119 or BJKHBEAE_04009.
- NAD + 3-Hydroxy-OPC8-CoA ⇌ H+ + NADH + 3-Oxo-OPC8-CoA in the cytosol. rxn07680 (EC 1.1.1.35), encoded by BJKHBEAE_00963 or BJKHBEAE_03119 or BJKHBEAE_04011.
- 3-Hydroxy-OPC6-CoA ⇌ H2O + trans-2-Enoyl-OPC6-CoA in the cytosol. rxn07683 (EC 4.2.1.17), encoded by BJKHBEAE_00963 or BJKHBEAE_03119 or BJKHBEAE_04009.
- NAD + 3-Hydroxy-OPC6-CoA ⇌ H+ + NADH + 3-Oxo-OPC6-CoA in the cytosol. rxn07684 (EC 1.1.1.35), encoded by BJKHBEAE_00963 or BJKHBEAE_03119 or BJKHBEAE_04011.
- 3-Hydroxy-OPC4-CoA ⇌ H2O + trans-2-Enoyl-OPC4-CoA in the cytosol. rxn07687 (EC 4.2.1.17), encoded by BJKHBEAE_00963 or BJKHBEAE_03119 or BJKHBEAE_04009.
- NAD + 3-Hydroxy-OPC4-CoA ⇌ H+ + NADH + 3-Oxo-OPC4-CoA in the cytosol. rxn07688 (EC 1.1.1.35), encoded by BJKHBEAE_00963 or BJKHBEAE_03119 or BJKHBEAE_04011.
- H2O + (2E)-5-Methylhexa-2,4-dienoyl-CoA ⇌ 3-Hydroxy-5-methylhex-4-enoyl-CoA in the cytosol. 3-hydroxy-5-methylhex-4-enoyl-CoA hydro-lyase (EC 4.2.1.17), encoded by BJKHBEAE_00963 or BJKHBEAE_03119 or BJKHBEAE_04009.
- NAD + 3-Hydroxy-5-methylhex-4-enoyl-CoA ⇌ H+ + NADH + 5-Methyl-3-oxo-4-hexenoyl-CoA in the cytosol. 3-hydroxy-5-methylhex-4-enoyl-CoA:NAD+ oxidoreductase (EC 1.1.1.35), encoded by BJKHBEAE_00963 or BJKHBEAE_03119 or BJKHBEAE_04011.
- (S)-3-Hydroxyoctadecanoyl-CoA ⇌ H2O + (2E)-Octadecenoyl-CoA in the cytosol. 3-hydroxyacyl-CoA dehydratase (3-hydroxyoctadecanoyl-CoA) (EC 4.2.1.17), encoded by BJKHBEAE_00963 or BJKHBEAE_03119 or BJKHBEAE_04009.
- NAD + (S)-3-Hydroxyoctadecanoyl-CoA → H+ + NADH + 3-Oxostearoyl-CoA in the cytosol. 3-hydroxyacyl-CoA dehydrogenase (3-oxooctadecanoyl-CoA) (EC 1.1.1.35), encoded by BJKHBEAE_00963 or BJKHBEAE_03119 or BJKHBEAE_04011.
- H2O + H+ + Methacrylyl-CoA ⇌ 3-Hydroxyisobutyryl-CoA in the cytosol. Enoyl-CoA hydratase (EC 4.2.1.17), encoded by BJKHBEAE_00963 or BJKHBEAE_03119 or BJKHBEAE_04009.
- NAD + (2R)-3-hydroxy-2-methylpropanoate ⇌ H+ + NADH + (2S)-2-methyl-3-oxopropanoate in the cytosol. 3-Hydroxy-2-methylpropanoate:NAD+ oxidoreductase (EC 1.1.1.35), encoded by BJKHBEAE_00963 or BJKHBEAE_03119 or BJKHBEAE_04011.

Genes: BJKHBEAE_03638, BJKHBEAE_03639, BJKHBEAE_00895, BJKHBEAE_00962, BJKHBEAE_01083, BJKHBEAE_03118, BJKHBEAE_04013, BJKHBEAE_00963, BJKHBEAE_03119, BJKHBEAE_04011, BJKHBEAE_04009

Subsystem: adipate biosynthesis